A KEGG organism pathway
Organism: Umezawaea sp. Da 62-37 (Prokaryotes > Bacteria > Actinomycetota > Umezawaea) (part 2 of 3)
Genes are placed on KEGG's reference pathway by orthology. The organism may not use every step.

## Reaction sequence 21 (genes listed for only part of it)
4) gamma-L-Glutamyl-S-(hercyn-2-yl)-L-cysteine S-oxide => S-(Hercyn-2-yl)-L-cysteine S-oxide. gamma-L-Glutamyl-S-(hercyn-2-yl)-L-cysteine S-oxide + H2O <=> S-(Hercyn-2-yl)-L-cysteine S-oxide + L-Glutamate (R11021, EC 3.5.1.118). Catalysed by gamma-glutamyl hercynylcysteine S-oxide hydrolase: egtC (RM788_10830).
5) S-(Hercyn-2-yl)-L-cysteine S-oxide => Ergothioneine. Reaction R11023. No gene is listed for this step.

## Reaction sequence 22 (genes listed for only part of it)
1) Malonyl-CoA <=> 2-Hydroxy-5-methyl-1-naphthoate. Reaction R11125. No gene is listed for this step.
2) 2-Hydroxy-5-methyl-1-naphthoate <=> 2,7-Dihydroxy-5-methyl-1-naphthoate. 2-Hydroxy-5-methyl-1-naphthoate + 2 Reduced ferredoxin + 2 H+ + Oxygen <=> 2,7-Dihydroxy-5-methyl-1-naphthoate + 2 Oxidized ferredoxin + H2O (R10796, EC 1.14.15.31). Catalysed by 2-hydroxy-5-methyl-1-naphthoate 7-hydroxylase: RM788_25835, RM788_41355, RM788_43880.
3) 2,7-Dihydroxy-5-methyl-1-naphthoate <=> 2-Hydroxy-7-methoxy-5-methyl-1-naphthoate. S-Adenosyl-L-methionine + 2,7-Dihydroxy-5-methyl-1-naphthoate <=> S-Adenosyl-L-homocysteine + 2-Hydroxy-7-methoxy-5-methyl-1-naphthoate (R10963, EC 2.1.1.303). Catalysed by 2,7-dihydroxy-5-methyl-1-naphthoate 7-O-methyltransferase: RM788_47835.
4) 2-Hydroxy-7-methoxy-5-methyl-1-naphthoate <=> 2-Hydroxy-7-methoxy-5-methyl-1-naphthoyl-CoA. Reaction R10771. No gene is listed for this step.

## Reaction sequence 23 (genes listed for only part of it)
1) L-Aspartate 4-semialdehyde => 2-Amino-4,5-dihydroxy-6-oxo-7-(phosphooxy)heptanoate. 2-Amino-4,5-dihydroxy-6-oxo-7-(phosphooxy)heptanoate <=> Glycerone phosphate + L-Aspartate 4-semialdehyde (R10673, EC 4.1.2.56). Catalysed by 2-amino-4,5-dihydroxy-6-oxo-7-(phosphooxy)heptanoate synthase: RM788_01330, RM788_07310.
2) 2-Amino-4,5-dihydroxy-6-oxo-7-(phosphooxy)heptanoate <=> 3-Amino-4-hydroxybenzoate. 2-Amino-4,5-dihydroxy-6-oxo-7-(phosphooxy)heptanoate <=> 3-Amino-4-hydroxybenzoate + Orthophosphate + 2 H2O (R10469, EC 4.1.99.20). Catalysed by 3-amino-4-hydroxybenzoic acid synthase: RM788_01325, RM788_07315.
3) 3-Amino-4-hydroxybenzoate <=> Grixazone B. Reaction R10720. No gene is listed for this step.

## Reaction sequence 24 (genes listed for only part of it)
1) Lycopene <=> gamma-Carotene (R05341, EC 5.5.1.19). Catalysed by lycopene beta-cyclase: RM788_39970, RM788_42455.
2) gamma-Carotene <=> beta-Carotene (R03824, EC 5.5.1.19). Catalysed by lycopene beta-cyclase: RM788_39970, RM788_42455.
3) beta-Carotene <=> beta-Cryptoxanthin. Reaction R07558. No gene is listed for this step.
4) beta-Cryptoxanthin <=> Zeaxanthin. Reaction R07559. No gene is listed for this step.

## Further reactions
* 7,9,12-Octaketide intermediate 3 <=> Octaketide bicyclic intermediate. 7,9,12-Octaketide intermediate 3 <=> Octaketide bicyclic intermediate + H2O (R09305, EC 4.-.-.-). Catalysed by cyclase: RM788_45350.
* OPC8-CoA <=> trans-2-Enoyl-OPC8-CoA. OPC8-CoA + FAD <=> trans-2-Enoyl-OPC8-CoA + FADH2 (R07888, EC 1.3.3.6). Catalysed by acyl-CoA oxidase: RM788_10975.
* 3-Oxo-OPC8-CoA <=> OPC6-CoA. OPC6-CoA + Acetyl-CoA <=> CoA + 3-Oxo-OPC8-CoA (R07891, EC 2.3.1.16). Catalysed by acetyl-CoA acyltransferase: RM788_37155.
* OPC6-CoA <=> trans-2-Enoyl-OPC6-CoA. OPC6-CoA + FAD <=> trans-2-Enoyl-OPC6-CoA + FADH2 (R07892, EC 1.3.3.6). Catalysed by acyl-CoA oxidase: RM788_10975.
* 3-Oxo-OPC6-CoA <=> OPC4-CoA. OPC4-CoA + Acetyl-CoA <=> CoA + 3-Oxo-OPC6-CoA (R07895, EC 2.3.1.16). Catalysed by acetyl-CoA acyltransferase: RM788_37155.
* OPC4-CoA <=> trans-2-Enoyl-OPC4-CoA. OPC4-CoA + FAD <=> trans-2-Enoyl-OPC4-CoA + FADH2 (R07896, EC 1.3.3.6). Catalysed by acyl-CoA oxidase: RM788_10975.
* 3-Oxo-OPC4-CoA <=> (+)-7-Isojasmonic acid CoA. (+)-7-Isojasmonic acid CoA + Acetyl-CoA <=> CoA + 3-Oxo-OPC4-CoA (R07899, EC 2.3.1.16). Catalysed by acetyl-CoA acyltransferase: RM788_37155.
* Acetyl-CoA <=> Acetoacetyl-CoA. 2 Acetyl-CoA <=> CoA + Acetoacetyl-CoA (R00238, EC 2.3.1.16, 2.3.1.9). Catalysed by acetyl-CoA C-acetyltransferase: RM788_15295, RM788_17970, RM788_24440, RM788_29440, RM788_50445; acetyl-CoA acyltransferase: RM788_37155.
* trans-Anhydromevalonate 5-phosphate <=> Isopentenyl phosphate. trans-Anhydromevalonate 5-phosphate <=> Isopentenyl phosphate + CO2 (R12895, EC 4.1.1.126). Catalysed by flavin prenyltransferase: RM788_38690.
* 2-Phosphoglycolate <=> Glycolate. 2-Phosphoglycolate + H2O <=> Glycolate + Orthophosphate (R01334, EC 3.1.3.18). Catalysed by phosphoglycolate phosphatase: RM788_06205, RM788_27870, RM788_51350.
* Glycolate + Oxygen <=> Glyoxylate + Hydrogen peroxide (R00475, EC 1.1.3.15). Catalysed by glycolate dehydrogenase FAD-linked subunit: RM788_06990, RM788_08485, RM788_24185.
* Hydrogen peroxide <=> Oxygen. 2 Hydrogen peroxide <=> Oxygen + 2 H2O (R00009, EC 1.11.1.6). Catalysed by catalase: RM788_05995, RM788_26470, RM788_48750, RM788_50275.
* Glyoxylate + L-Glutamate <=> 2-Oxoglutarate + Glycine. Glycine + 2-Oxoglutarate <=> Glyoxylate + L-Glutamate (R00372, EC 2.6.1.-). Catalysed by 2-aminoadipate transaminase: RM788_12660, RM788_14625, RM788_25075, RM788_31270.
* Glycine <=> L-Serine. 5,10-Methylenetetrahydrofolate + Glycine + H2O <=> Tetrahydrofolate + L-Serine (R00945, EC 2.1.2.1). Catalysed by glycine hydroxymethyltransferase: glyA (RM788_15255), glyA (RM788_42140).
* Glycine <=> Ammonia. Glycine + Tetrahydrofolate + NAD+ <=> 5,10-Methylenetetrahydrofolate + Ammonia + CO2 + NADH + H+ (R01221, EC 1.4.1.27). Catalysed by glycine cleavage system P protein (glycine dehydrogenase): gcvP (RM788_13800); glycine cleavage system P protein (glycine dehydrogenase) subunit 1: gcvPA (RM788_47230); glycine cleavage system P protein (glycine dehydrogenase) subunit 2: gcvPB (RM788_47225); dihydrolipoyl dehydrogenase: lpdA (RM788_18255), lpdA (RM788_35825); glycine cleavage system T protein (aminomethyltransferase): gcvT (RM788_15260); glycine cleavage system H protein: gcvH (RM788_13830), gcvH (RM788_20185).
* 1,7-Diphospho-1-epi-valienol <=> NDP-1-epi-valienol 7-phosphate. 1,7-Diphospho-1-epi-valienol + Nucleoside triphosphate <=> NDP-1-epi-valienol 7-phosphate + Diphosphate (R11246, EC 2.7.7.91). Catalysed by valienol-1-phosphate guanylyltransferase: RM788_17730.
* L-Proline <=> L-Prolyl-[pcp]. L-Proline + Peptidyl-carrier protein + ATP <=> L-Prolyl-[pcp] + AMP + Diphosphate (R06746, EC 6.2.1.53). Catalysed by L-proline---[L-prolyl-carrier protein] ligase: RM788_44465.
* L-Prolyl-[pcp] <=> Pyrrole-2-carbonyl-[pcp]. L-Prolyl-[pcp] + 2 Electron-transferring flavoprotein <=> Pyrrole-2-carbonyl-[pcp] + 2 Reduced electron-transferring flavoprotein (R06747, EC 1.3.8.14). Catalysed by L-prolyl-PCP dehydrogenase: RM788_51330.
* 4-Hydroxybenzoate + all-trans-Polyprenyl diphosphate <=> 4-Hydroxy-3-polyprenylbenzoate. all-trans-Polyprenyl diphosphate + 4-Hydroxybenzoate <=> 4-Hydroxy-3-polyprenylbenzoate + Diphosphate (R05000, EC 2.5.1.39). Catalysed by 4-hydroxybenzoate polyprenyltransferase: RM788_46175.
* 4-Hydroxy-3-polyprenylbenzoate <=> 2-Polyprenylphenol. 2-Polyprenylphenol + CO2 <=> 4-Hydroxy-3-polyprenylbenzoate (R04985, EC 4.1.1.98). Catalysed by flavin prenyltransferase: RM788_38690.
* 2-Methoxy-6-all-trans-polyprenyl-1,4-benzoquinol <=> 5-Methoxy-2-methyl-3-(all-trans-polyprenyl)benzene-1,4-diol. S-Adenosyl-L-methionine + 2-Methoxy-6-all-trans-polyprenyl-1,4-benzoquinol <=> S-Adenosyl-L-homocysteine + 5-Methoxy-2-methyl-3-(all-trans-polyprenyl)benzene-1,4-diol (R09737, EC 2.1.1.201). Catalysed by demethylmenaquinone methyltransferase / 2-methoxy-6-polyprenyl-1,4-benzoquinol methylase: RM788_22770.
* D-Fructose 6-phosphate <=> D-Mannose 6-phosphate. D-Mannose 6-phosphate <=> D-Fructose 6-phosphate (R00772, EC 5.3.1.8). Catalysed by mannose-6-phosphate isomerase: RM788_17910, manA (RM788_20655).
* D-Mannose 6-phosphate <=> D-Mannose 1-phosphate (R01818, EC 5.4.2.8). Catalysed by phosphomannomutase: RM788_20670, RM788_21090.
* D-Mannose 1-phosphate <=> GDP-mannose. GTP + D-Mannose 1-phosphate <=> Diphosphate + GDP-mannose (R00885, EC 2.7.7.13). Catalysed by mannose-1-phosphate guanylyltransferase: RM788_20720.
* L-Galactose <=> L-Galactono-1,4-lactone. L-Galactose + NAD+ <=> L-Galactono-1,4-lactone + NADH + H+ (R07675, EC 1.1.1.122). Catalysed by D-threo-aldose 1-dehydrogenase: RM788_27405.
* Anthranilate <=> Anthraniloyl-CoA. ATP + Anthranilate + CoA <=> AMP + Diphosphate + Anthraniloyl-CoA (R00982, EC 6.2.1.32). Catalysed by 2-aminobenzoate-CoA ligase: RM788_05880.
* Anthraniloyl-CoA <=> 2-Methylquinolin-4-ol. Anthraniloyl-CoA + 2 Malonyl-CoA <=> 2-Methylquinolin-4-ol + 3 CO2 + 3 CoA (R12049, EC 2.3.1.-). Catalysed by acyl carrier protein: RM788_07325, RM788_11805, RM788_13470, RM788_35435, RM788_40995, RM788_44450, RM788_44470, RM788_45995, RM788_50370.
* 5-epi-Valiolone <=> Valienone. 5-epi-Valiolone <=> Valienone + H2O (R11233, EC 4.2.1.-). Catalysed by 5-epi-valiolone dehydratase: RM788_17710.
* Valienone 7-phosphate <=> Validone 7-phosphate (R11236). Catalysed by cyclitol reductase: RM788_17695.
* Validone 7-phosphate <=> Validamine 7-phosphate (R11238). Catalysed by validone 7-phosphate aminotransferase: RM788_17700.
* Indoleglycerol phosphate <=> Indole. Indoleglycerol phosphate <=> Indole + D-Glyceraldehyde 3-phosphate (R02340, EC 4.2.1.20). Catalysed by tryptophan synthase alpha chain: trpA; tryptophan synthase beta chain: trpB; tryptophan synthase beta chain: RM788_44500, RM788_50235.
* L-Methionine <=> S-Adenosyl-L-methionine. Orthophosphate + Diphosphate + S-Adenosyl-L-methionine <=> ATP + L-Methionine + H2O (R00177, EC 2.5.1.6). Catalysed by S-adenosylmethionine synthetase: metK (RM788_39500).
* Protomycinolide IV <=> Mycinamicin VIII. dTDP-D-desosamine + Protomycinolide IV <=> Mycinamicin VIII + dTDP (R10876, EC 2.4.1.-). Catalysed by protomycinolide IV desosaminyltransferase: RM788_45740.
* L-4-Hydroxyphenylglycine + L-Arginine + L-Serine <=> Nocardicin G. 5 ATP + 3 L-4-Hydroxyphenylglycine + L-Arginine + L-Serine + H2O <=> 5 AMP + 5 Diphosphate + Nocardicin G + L-4-Hydroxyphenylglycyl-L-arginine (R10880). Catalysed by MbtH protein: RM788_01605, RM788_04530, RM788_11650, RM788_38930, RM788_41060, RM788_42155, RM788_46425, RM788_46640.
* O-Phospho-L-serine <=> N-[(2S)-2-Amino-2-carboxyethyl]-L-glutamate. O-Phospho-L-serine + L-Glutamate <=> N-[(2S)-2-Amino-2-carboxyethyl]-L-glutamate + Orthophosphate (R11705, EC 2.5.1.140). Catalysed by N-(2-amino-2-carboxyethyl)-L-glutamate synthase: sbnA (RM788_01915), sbnA (RM788_41040), sbnA (RM788_46470).
* L-Tryptophan <=> 7-Chloro-L-tryptophan. L-Tryptophan + FADH2 + Cl- + Oxygen + H+ <=> 7-Chloro-L-tryptophan + FAD + 2 H2O (R09570, EC 1.14.19.9). Catalysed by tryptophan 7-halogenase: RM788_41030.
* 3,4-Dihydro-7-hydroxy-2-methylene-3-oxo-2H-1,4-benzoxazine-5-carboxylate <=> 3,4-Dihydro-7-methoxy-2-methylene-3-oxo-2H-1,4-benzoxazine-5-carboxylic acid (R11364, EC 2.1.1.-). Catalysed by O-methyltransferase: RM788_02115.
* dTDP-3-methyl-4-oxo-2,6-dideoxy-D-glucose <=> dTDP-3-methyl-4-oxo-2,6-dideoxy-L-allose (R08934, EC 5.1.3.-). Catalysed by 5-epimerase: rfbC (RM788_20385).
* dTDP-4-oxo-2,6-dideoxy-D-allose <=> dTDP-4-oxo-2,6-dideoxy-L-mannose (R06433, EC 5.1.3.-). Catalysed by 5-epimerase: rfbC.
* dTDP-4-oxo-2,6-dideoxy-D-glucose <=> dTDP-4-oxo-2,3,6-trideoxy-D-glucose. dTDP-4-oxo-2,6-dideoxy-D-glucose + Reduced ferredoxin + H+ <=> dTDP-4-oxo-2,3,6-trideoxy-D-glucose + H2O + Oxidized ferredoxin (R08930, EC 4.2.1.164). Catalysed by dTDP-4-dehydro-2,6-dideoxy-D-glucose 3-dehydratase: rfbH (RM788_02745).
* dTDP-3-N,N-dimethylamino-2,3,6-trideoxy-4-keto-D-glucose <=> dTDP-3-N,N-dimethylamino-4-oxo-2,3,6-trideoxy-L-allose (R11046, EC 5.1.3.-). Catalysed by 5-epimerase: rfbC.
* L-Aspartate <=> (2S)-2-Nitrobutanedioate. L-Aspartate + 3 NADPH + 3 H+ + 3 Oxygen <=> (2S)-2-Nitrobutanedioate + 3 NADP+ + 4 H2O (R12907, EC 1.14.13.248). Catalysed by L-aspartate N-monooxygenase (nitrosuccinate-forming): RM788_05840, RM788_07360, RM788_32275.
* (2S)-2-Nitrobutanedioate <=> Nitrite. (2S)-2-Nitrobutanedioate <=> Fumarate + Nitrite (R12947, EC 4.3.99.5). Catalysed by nitrosuccinate lyase: pcaB (RM788_05835), pcaB (RM788_07365).
* (S)-beta-Tyrosyl-[pcp] <=> (S)-3-Chloro-beta-tyrosyl-[pcp]. (S)-beta-Tyrosyl-[pcp] + FADH2 + Cl- + Oxygen + H+ <=> (S)-3-Chloro-beta-tyrosyl-[pcp] + FAD + 2 H2O (R11368, EC 1.14.19.-). Catalysed by flavin reductase: RM788_41445.
* (S)-3-Chloro-beta-tyrosyl-[pcp] <=> (S)-3-Chloro-4,5-dihydroxy-beta-phenylalanyl-[pcp]. (S)-3-Chloro-beta-tyrosyl-[pcp] + FADH2 + Oxygen <=> (S)-3-Chloro-4,5-dihydroxy-beta-phenylalanyl-[pcp] + FAD + H2O (R10731, EC 1.14.14.15). Catalysed by two-component FAD-dependent monooxygenase: RM788_41485.
* 3-Hydroxy-6,7,8-trimethoxy-2-naphthoate <=> 3-Hydroxy-7,8-dimethoxy-6-isopropoxy-2-naphthoate (R11389). Catalysed by radical SAM C-methyltransferase: RM788_41480.
* delta-Carotene <=> alpha-Carotene (R06962, EC 5.5.1.19). Catalysed by lycopene beta-cyclase: RM788_39970, RM788_42455.
* (R)-2-Aza-beta-tyrosyl-[pcp] <=> (R)-2-Aza-3-chloro-beta-tyrosyl-[pcp]. (R)-2-Aza-beta-tyrosyl-[pcp] + FADH2 + Cl- + Oxygen + H+ <=> (R)-2-Aza-3-chloro-beta-tyrosyl-[pcp] + FAD + 2 H2O (R11393, EC 1.14.19.-). Catalysed by flavin reductase: RM788_41445.
* Fe-coproporphyrin III <=> Heme. Fe-coproporphyrin III + 2 Hydrogen peroxide <=> Heme + 2 CO2 + 4 H2O (R11522, EC 1.3.98.5). Catalysed by hydrogen peroxide-dependent heme synthase: hemQ (RM788_37200).
* L-Arogenate <=> L-Phenylalanine. L-Arogenate <=> L-Phenylalanine + H2O + CO2 (R00691, EC 4.2.1.51). Catalysed by prephenate dehydratase: pheA.
* O-Acetyl-L-serine + Hydrogen sulfide <=> L-Cysteine. O-Acetyl-L-serine + Hydrogen sulfide <=> L-Cysteine + Acetate (R00897, EC 2.5.1.47). Catalysed by cysteine synthase: RM788_11570, RM788_22880.
* 3-Dehydroshikimate <=> 3,4-Dihydroxybenzoate. 3-Dehydroshikimate <=> 3,4-Dihydroxybenzoate + H2O (R01627, EC 4.2.1.118). Catalysed by 3-dehydroshikimate dehydratase: RM788_49305.
* trans,trans-Farnesyl diphosphate <=> di-trans,poly-cis-Undecaprenyl diphosphate. trans,trans-Farnesyl diphosphate + 8 Isopentenyl diphosphate <=> di-trans,poly-cis-Undecaprenyl diphosphate + 8 Diphosphate (R06447, EC 2.5.1.31). Catalysed by undecaprenyl diphosphate synthase: RM788_35025.
* Acyl-carrier protein + Malonyl-CoA <=> Malonyl-[acyl-carrier protein]. Malonyl-CoA + Acyl-carrier protein <=> CoA + Malonyl-[acyl-carrier protein] (R01626, EC 2.3.1.39). Catalysed by [acyl-carrier-protein] S-malonyltransferase: RM788_35445, RM788_38765, RM788_45750, RM788_50975.
* Ultra-long-chain mono-unsaturated trans-2-enoyl-[acyl-carrier protein] <=> Ultra-long-chain mono-unsaturated acyl-[acyl-carrier protein]. Ultra-long-chain mono-unsaturated acyl-[acyl-carrier protein] + NAD+ <=> Ultra-long-chain mono-unsaturated trans-2-enoyl-[acyl-carrier protein] + NADH + H+ (R13269, EC 1.3.1.118). Catalysed by meromycolic acid enoyl-[acyl-carrier protein] reductase: fabI (RM788_10525).
* Ultra-long-chain di-unsaturated trans-2-enoyl-[acyl-carrier protein] <=> Ultra-long-chain di-unsaturated acyl-[acyl-carrier protein]. Ultra-long-chain di-unsaturated acyl-[acyl-carrier protein] + NAD+ <=> Ultra-long-chain di-unsaturated trans-2-enoyl-[acyl-carrier protein] + NADH + H+ (R13273, EC 1.3.1.118). Catalysed by meromycolic acid enoyl-[acyl-carrier protein] reductase: fabI.
* Acetyl-CoA <=> Malonyl-CoA. ATP + Acetyl-CoA + HCO3- <=> ADP + Orthophosphate + Malonyl-CoA (R00742, EC 6.4.1.2). Catalysed by acetyl-CoA/propionyl-CoA/long-chain acyl-CoA carboxylase, biotin carboxylase, biotin carboxyl carrier protein: RM788_20980.
* (2R,3R,5R)-2-(S-Pantetheinyl)-carbapenam-3-carboxylate <=> (2R,3R,5S,6R)-6-(Methyl)-2-(S-pantetheinyl)-carbapenam-3-carboxylate. (2R,3R,5R)-2-(S-Pantetheinyl)-carbapenam-3-carboxylate + 2 S-Adenosyl-L-methionine + Reduced acceptor <=> (2R,3R,5S,6R)-6-(Methyl)-2-(S-pantetheinyl)-carbapenam-3-carboxylate + S-Adenosyl-L-homocysteine + 5'-Deoxyadenosine + L-Methionine + Acceptor (R13357, EC 2.1.1.394). Catalysed by 2-(S-pantetheinyl)-carbapenam-3-carboxylate methyltransferase: RM788_48105.
* (2R,3R,5S,6R)-6-(Methyl)-2-(S-pantetheinyl)-carbapenam-3-carboxylate <=> (2R,3R,5S,6R)-6-(Ethyl)-2-(S-pantetheinyl)-carbapenam-3-carboxylate. (2R,3R,5S,6R)-6-(Methyl)-2-(S-pantetheinyl)-carbapenam-3-carboxylate + 2 S-Adenosyl-L-methionine + Reduced acceptor <=> (2R,3R,5S,6R)-6-(Ethyl)-2-(S-pantetheinyl)-carbapenam-3-carboxylate + S-Adenosyl-L-homocysteine + 5'-Deoxyadenosine + L-Methionine + Acceptor (R13358, EC 2.1.1.394). Catalysed by 2-(S-pantetheinyl)-carbapenam-3-carboxylate methyltransferase: RM788_48105.
* Acetaldehyde <=> Acetate. Acetaldehyde + NAD+ + H2O <=> Acetate + NADH + H+ (R00710, EC 1.2.1.3). Catalysed by aldehyde dehydrogenase (NAD+): RM788_21165.
* Acetate <=> Acetyl-CoA. ATP + Acetate + CoA <=> AMP + Diphosphate + Acetyl-CoA (R00235, EC 6.2.1.1). Catalysed by acetyl-CoA synthetase: acs (RM788_26690).
* Propanoyl-CoA + Acetyl-CoA <=> 2-Methylacetoacetyl-CoA. Propanoyl-CoA + Acetyl-CoA <=> CoA + 2-Methylacetoacetyl-CoA (R00927, EC 2.3.1.16). Catalysed by acetyl-CoA acyltransferase: RM788_37155.
* cis-beta-D-Glucosyl-2-hydroxycinnamate <=> cis-2-Hydroxycinnamate. cis-beta-D-Glucosyl-2-hydroxycinnamate + H2O <=> cis-2-Hydroxycinnamate + D-Glucose (R04998, EC 3.2.1.21). Catalysed by beta-glucosidase: RM788_09200, RM788_09830, RM788_40460, RM788_41780, RM788_49120, RM788_50000; beta-glucosidase: RM788_07760, RM788_15335, RM788_25330, RM788_40400, RM788_47865.
* Acetaldehyde <=> Acetate. Acetaldehyde + NADP+ + H2O <=> Acetate + NADPH + H+ (R00711, EC 1.2.1.5, 1.2.1.-). Catalysed by aldehyde dehydrogenase (NAD(P)+): RM788_45195; aldehyde dehydrogenase: adh (RM788_32220).
* Malonyl-CoA <=> 3-Hydroxyhexadeca-4,6,8,10,12,14-hexaenoyl-[acp]. 8 Malonyl-CoA + 7 NADPH + 7 H+ + Acyl-carrier protein <=> 3-Hydroxyhexadeca-4,6,8,10,12,14-hexaenoyl-[acp] + 8 CoA + 8 CO2 + 6 H2O + 7 NADP+ (R11435). Catalysed by enediyne polyketide synthase: RM788_41540.
* 3-Hydroxyhexadeca-4,6,8,10,12,14-hexaenoyl-[acp] <=> 1,3,5,7,9,11,13-Pentadecaheptaene. 3-Hydroxyhexadeca-4,6,8,10,12,14-hexaenoyl-[acp] <=> 1,3,5,7,9,11,13-Pentadecaheptaene + CO2 + Acyl-carrier protein (R11436). Catalysed by enediyne core biosynthesis thioesterase: RM788_41440.
* Malonyl-CoA <=> Dodecanoyl-[acyl-carrier protein]. Malonyl-CoA + Acetyl-CoA <=> Dodecanoyl-[acyl-carrier protein] (R11671). Catalysed by 3-oxoacyl-[acyl-carrier protein] reductase: RM788_00160, RM788_00965, RM788_04350, RM788_07570, RM788_08075, fabG (RM788_09855), RM788_13205, RM788_16295, RM788_19735, RM788_24445, RM788_25910, fabG (RM788_37575), RM788_45720, RM788_47300, RM788_49100, RM788_50025, RM788_52645; [acyl-carrier-protein] S-malonyltransferase: RM788_35445, RM788_38765, RM788_45750, RM788_50975.
* L-Aspartate <=> Oxaloacetate. L-Aspartate + 2-Oxoglutarate <=> Oxaloacetate + L-Glutamate (R00355, EC 2.6.1.1). Catalysed by aspartate aminotransferase: RM788_22400.
* Phosphoenolpyruvate + Glycerone <=> Pyruvate + Glycerone phosphate (R01012, EC 2.7.1.121). Catalysed by phosphoenolpyruvate---glycerone phosphotransferase subunit DhaK: dhaK (RM788_18025).
* 3-(O-Geranylgeranyl)-sn-glycerol 1-phosphate <=> 2,3-Bis-(O-geranylgeranyl)-sn-glycerol 1-phosphate. Geranylgeranyl diphosphate + 3-(O-Geranylgeranyl)-sn-glycerol 1-phosphate <=> Diphosphate + 2,3-Bis-(O-geranylgeranyl)-sn-glycerol 1-phosphate (R04520, EC 2.5.1.42). Catalysed by geranylgeranylglycerol-phosphate geranylgeranyltransferase: RM788_02105.
* Pyruvate <=> Phosphoenolpyruvate. ATP + Pyruvate + H2O <=> AMP + Phosphoenolpyruvate + Orthophosphate (R00199, EC 2.7.9.2). Catalysed by pyruvate, water dikinase: RM788_41510.
* Pyruvate <=> Phosphoenolpyruvate. ATP + Pyruvate <=> ADP + Phosphoenolpyruvate (R00200, EC 2.7.1.40). Catalysed by pyruvate kinase: pyk (RM788_15450).
* Pyruvate <=> Acetyl-CoA. Pyruvate + CoA + NAD+ <=> Acetyl-CoA + CO2 + NADH + H+ (R00209, EC 1.2.1.104). Catalysed by pyruvate dehydrogenase E1 component: RM788_33120, aceE (RM788_35475); dihydrolipoyl dehydrogenase: lpdA; pyruvate dehydrogenase E2 component (dihydrolipoyllysine-residue acetyltransferase): sucB (RM788_35820).
* Pyruvate <=> Acetyl-CoA. 2 Reduced ferredoxin + Acetyl-CoA + CO2 + 2 H+ <=> 2 Oxidized ferredoxin + Pyruvate + CoA (R01196, EC 1.2.7.11). Catalysed by 2-oxoglutarate/2-oxoacid ferredoxin oxidoreductase subunit alpha: RM788_22670; 2-oxoglutarate/2-oxoacid ferredoxin oxidoreductase subunit beta: RM788_22675.
* Oxaloacetate <=> Phosphoenolpyruvate. GTP + Oxaloacetate <=> GDP + Phosphoenolpyruvate + CO2 (R00431, EC 4.1.1.32). Catalysed by phosphoenolpyruvate carboxykinase (GTP): RM788_24600, RM788_43010.
* Oxaloacetate <=> Phosphoenolpyruvate. ITP + Oxaloacetate <=> IDP + Phosphoenolpyruvate + CO2 (R00726, EC 4.1.1.32). Catalysed by phosphoenolpyruvate carboxykinase (GTP): RM788_24600, RM788_43010.
* 4-Coumarate <=> 4-Hydroxystyrene. 4-Coumarate <=> 4-Hydroxystyrene + CO2 (R02952, EC 4.1.1.102). Catalysed by flavin prenyltransferase: RM788_38690.
* Feruloyl-CoA <=> 4-Hydroxy-3-methoxyphenyl-beta-hydroxypropanoyl-CoA. Feruloyl-CoA + H2O <=> 4-Hydroxy-3-methoxyphenyl-beta-hydroxypropanoyl-CoA (R05772, EC 4.1.2.61). Catalysed by feruloyl-CoA hydratase/lyase: RM788_39770.
* 4-Hydroxy-3-methoxyphenyl-beta-hydroxypropanoyl-CoA <=> 4-Hydroxy-3-methoxy-benzaldehyde. 4-Hydroxy-3-methoxyphenyl-beta-hydroxypropanoyl-CoA <=> 4-Hydroxy-3-methoxy-benzaldehyde + Acetyl-CoA (R05773, EC 4.1.2.61). Catalysed by feruloyl-CoA hydratase/lyase: RM788_39770.
* Sinapyl alcohol <=> Syringyl lignin (R03919, EC 1.11.1.21). Catalysed by catalase-peroxidase: katG (RM788_48510).
* (S)-4-Hydroxymandelate <=> 4-Hydroxyphenylglyoxylate. (S)-4-Hydroxymandelate + Oxygen <=> 4-Hydroxyphenylglyoxylate + Hydrogen peroxide (R06633, EC 1.1.3.46). Catalysed by 4-hydroxymandelate oxidase: RM788_03025.
* L-Tyrosine <=> 3-(4-Hydroxyphenyl)pyruvate. L-Tyrosine + 2-Oxoglutarate <=> 3-(4-Hydroxyphenyl)pyruvate + L-Glutamate (R00734, EC 2.6.1.1, 2.6.1.9). Catalysed by aspartate aminotransferase: RM788_22400; histidinol-phosphate aminotransferase: RM788_02100, RM788_02135, RM788_15645, hisC, cobC.
* Coniferyl alcohol <=> Guaiacyl lignin (R02596, EC 1.11.1.21). Catalysed by catalase-peroxidase: katG.
* 4-Coumaryl alcohol <=> p-Hydroxyphenyl lignin (R04007, EC 1.11.1.21). Catalysed by catalase-peroxidase: katG.
* all-trans-Neurosporene <=> beta-Zeacarotene (R04801, EC 5.5.1.19). Catalysed by lycopene beta-cyclase: RM788_39970, RM788_42455.
* Isopentenyl diphosphate + Geranyl diphosphate <=> 2-cis,6-trans-Farnesyl diphosphate. Geranyl diphosphate + Isopentenyl diphosphate <=> 2-cis,6-trans-Farnesyl diphosphate + Diphosphate (R08528, EC 2.5.1.68). Catalysed by short-chain Z-isoprenyl diphosphate synthase: uppS (RM788_20410), RM788_29540.
* Dimethylallyl diphosphate <=> tRNA containing 6-isopentenyladenosine. Dimethylallyl diphosphate + tRNA adenine <=> Diphosphate + tRNA containing 6-isopentenyladenosine (R01122, EC 2.5.1.75). Catalysed by tRNA dimethylallyltransferase: miaA (RM788_36355).
* Dimethylallyl diphosphate <=> 1-Hydroxy-2-methyl-2-butenyl 4-diphosphate. Dimethylallyl diphosphate + 2 Oxidized ferredoxin + H2O <=> 1-Hydroxy-2-methyl-2-butenyl 4-diphosphate + 2 Reduced ferredoxin + 2 H+ (R08210, EC 1.17.7.4). Catalysed by 4-hydroxy-3-methylbut-2-en-1-yl diphosphate reductase: RM788_03145, ispH, RM788_29635.
* Menaquinone <=> Menaquinol. Menaquinone + H+ + NADH <=> Menaquinol + NAD+ (R02964, EC 1.6.5.2). Catalysed by NAD(P)H dehydrogenase (quinone): RM788_07305; NAD(P)H dehydrogenase (quinone): RM788_07065, RM788_21595, RM788_28300, RM788_35205, RM788_45725, RM788_48540.
* (2S,3S)-2,3-Dihydro-2,3-dihydroxybenzoate <=> 2,3-Dihydroxybenzoate. (2S,3S)-2,3-Dihydro-2,3-dihydroxybenzoate + NAD+ <=> 2,3-Dihydroxybenzoate + NADH + H+ (R01505, EC 1.3.1.28). Catalysed by 2,3-dihydro-2,3-dihydroxybenzoate dehydrogenase: RM788_39570.
* 2,3-Dihydroxybenzoate <=> Enterochelin. 6 ATP + 3 2,3-Dihydroxybenzoate + 3 L-Serine <=> Enterochelin + 6 AMP + 6 Diphosphate (R07644, EC 6.3.2.14). Catalysed by enterobactin synthetase component D / holo-[acyl-carrier protein] synthase: RM788_39190; 2,3-dihydroxybenzoate---[aryl-carrier protein] ligase: RM788_45545.
* Phylloquinol <=> Phylloquinone. Phylloquinone + NADH + H+ <=> Phylloquinol + NAD+ (R03816, EC 1.6.5.2). Catalysed by NAD(P)H dehydrogenase (quinone): RM788_07305; NAD(P)H dehydrogenase (quinone): RM788_07065, RM788_21595, RM788_28300, RM788_35205, RM788_45725, RM788_48540.
* L-Valine <=> 3-Methyl-2-oxobutanoic acid. L-Valine + H2O + NAD+ <=> 3-Methyl-2-oxobutanoic acid + Ammonia + NADH + H+ (R01434, EC 1.4.1.9). Catalysed by leucine dehydrogenase: RM788_38965.
* L-Isoleucine <=> (S)-3-Methyl-2-oxopentanoic acid. L-Isoleucine + NAD+ + H2O <=> (S)-3-Methyl-2-oxopentanoic acid + Ammonia + NADH + H+ (R02196, EC 1.4.1.9). Catalysed by leucine dehydrogenase: RM788_38965.
* 2-Oxoglutarate <=> Succinyl-CoA. 2 Reduced ferredoxin + Succinyl-CoA + CO2 + 2 H+ <=> 2 Oxidized ferredoxin + 2-Oxoglutarate + CoA (R01197, EC 1.2.7.11, 1.2.7.3). Catalysed by 2-oxoglutarate/2-oxoacid ferredoxin oxidoreductase subunit alpha: RM788_22670; 2-oxoglutarate/2-oxoacid ferredoxin oxidoreductase subunit beta: RM788_22675.
* 2-Oxoglutarate <=> Succinyl-CoA. 2-Oxoglutarate + CoA + NAD+ <=> Succinyl-CoA + CO2 + NADH + H+ (R08549, EC 1.2.1.105). Catalysed by dihydrolipoyl dehydrogenase: lpdA; multifunctional 2-oxoglutarate metabolism enzyme: RM788_20230.
* L-Glutamate <=> 2-Oxoglutarate. 2 L-Glutamate + NADP+ <=> L-Glutamine + 2-Oxoglutarate + NADPH + H+ (R00114, EC 1.4.1.13). Catalysed by glutamate synthase (NADPH) large chain: gltB (RM788_10095), gltB (RM788_15475); glutamate synthase (NADPH) small chain: RM788_10100, RM788_15470.
* L-Glutamate <=> L-Glutamyl 5-phosphate. ATP + L-Glutamate <=> ADP + L-Glutamyl 5-phosphate (R00239, EC 2.7.2.11). Catalysed by glutamate 5-kinase: proB (RM788_34680).
* L-Glutamate <=> N-Acetyl-L-glutamate. Acetyl-CoA + L-Glutamate <=> CoA + N-Acetyl-L-glutamate (R00259, EC 2.3.1.1). Catalysed by amino-acid N-acetyltransferase: RM788_16060; glutamate N-acetyltransferase / amino-acid N-acetyltransferase: argJ (RM788_14360); N-acetylglutamate synthase: RM788_29825.
* N-Acetyl-L-glutamate <=> N-Acetyl-L-glutamate 5-phosphate. ATP + N-Acetyl-L-glutamate <=> ADP + N-Acetyl-L-glutamate 5-phosphate (R02649, EC 2.7.2.8). Catalysed by acetylglutamate kinase: argB (RM788_14355).
* Uroporphyrinogen I <=> Coproporphyrinogen I. Uroporphyrinogen I <=> Coproporphyrinogen I + 4 CO2 (R04972, EC 4.1.1.37). Catalysed by uroporphyrinogen decarboxylase: hemE.
* Coproporphyrinogen III <=> Coproporphyrin III. Coproporphyrinogen III + 3 Oxygen <=> Coproporphyrin III + 3 Hydrogen peroxide (R04178, EC 1.3.3.15). Catalysed by protoporphyrinogen/coproporphyrinogen III oxidase: RM788_32300, hemG.
* Protoporphyrin <=> Magnesium protoporphyrin. ATP + Protoporphyrin + Magnesium cation + H2O <=> ADP + Orthophosphate + Magnesium protoporphyrin + 2 H+ (R03877, EC 6.6.1.1). Catalysed by magnesium chelatase subunit D: RM788_16400; magnesium chelatase subunit I: RM788_10500.
* Heme <=> Heme O. Heme + H2O + trans,trans-Farnesyl diphosphate <=> Heme O + Diphosphate (R07411, EC 2.5.1.141). Catalysed by heme o synthase: RM788_39765.
* Heme O <=> Heme A. Heme O + H2O + 2 Acceptor <=> Heme A + 2 Reduced acceptor (R07412, EC 1.17.99.9). Catalysed by heme a synthase: RM788_39885.
* 3-Phospho-D-glycerate <=> 3-Phospho-D-glyceroyl phosphate. ATP + 3-Phospho-D-glycerate <=> ADP + 3-Phospho-D-glyceroyl phosphate (R01512, EC 2.7.2.3). Catalysed by phosphoglycerate kinase: RM788_39680.
* 3-Phospho-D-glycerate <=> 3-Phosphonooxypyruvate. 3-Phospho-D-glycerate + NAD+ <=> 3-Phosphonooxypyruvate + NADH + H+ (R01513, EC 1.1.1.95). Catalysed by D-3-phosphoglycerate dehydrogenase / 2-oxoglutarate reductase: serA (RM788_17340).
* L-Serine <=> Pyruvate. L-Serine <=> Pyruvate + Ammonia (R00220, EC 4.3.1.17, 4.3.1.19). Catalysed by L-serine dehydratase: RM788_20180; threonine dehydratase: RM788_13545, RM788_17535, RM788_27460, ilvA (RM788_40925), RM788_46285, RM788_47635.
* L-Serine <=> O-Phospho-L-serine. O-Phospho-L-serine + H2O <=> L-Serine + Orthophosphate (R00582, EC 3.1.3.3). Catalysed by phosphoserine phosphatase: serB (RM788_31565).
* O-Phospho-L-serine <=> 3-Phosphonooxypyruvate. O-Phospho-L-serine + 2-Oxoglutarate <=> 3-Phosphonooxypyruvate + L-Glutamate (R04173, EC 2.6.1.52). Catalysed by phosphoserine aminotransferase: serC (RM788_28025).
* L-Serine <=> L-Cysteine. L-Serine + Hydrogen sulfide <=> L-Cysteine + H2O (R00891, EC 4.2.1.22). Catalysed by cystathionine beta-synthase: RM788_29450.
* L-Serine <=> L-Cystathionine. L-Serine + L-Homocysteine <=> L-Cystathionine + H2O (R01290, EC 4.2.1.22). Catalysed by cystathionine beta-synthase: RM788_29450.
* L-Cystathionine <=> L-Cysteine. L-Cystathionine + H2O <=> L-Cysteine + Ammonia + 2-Oxobutanoate (R01001, EC 4.4.1.1). Catalysed by cystathionine gamma-lyase: RM788_17215.
* L-Homocysteine <=> L-Methionine. 5-Methyltetrahydrofolate + L-Homocysteine <=> Tetrahydrofolate + L-Methionine (R00946, EC 2.1.1.13). Catalysed by 5-methyltetrahydrofolate--homocysteine methyltransferase: metH (RM788_38365).
* 2-(2'-Methylthio)ethylmalic acid <=> 3-(2'-Methylthio)ethylmalic acid (R08620, EC 4.2.1.170). Catalysed by 3-isopropylmalate/(R)-2-methylmalate dehydratase large subunit: leuC.
* 2-Oxo-5-methylthiopentanoic acid <=> Homomethionine. 2-Oxo-5-methylthiopentanoic acid + L-Amino acid <=> Homomethionine + 2-Oxo acid (R08622, EC 2.6.1.-). Catalysed by branched-chain amino acid aminotransferase: RM788_35845, RM788_43450.
* D-Glycerate <=> 2-Phospho-D-glycerate. D-Glycerate + ATP <=> 2-Phospho-D-glycerate + ADP (R08572, EC 2.7.1.165). Catalysed by glycerate 2-kinase: RM788_16880, RM788_35880.
* 2-Phospho-D-glycerate <=> Phosphoenolpyruvate. 2-Phospho-D-glycerate <=> Phosphoenolpyruvate + H2O (R00658, EC 4.2.1.11). Catalysed by enolase 1/2/3: eno (RM788_29290).
* 2-Phospho-D-glycerate <=> 3-Phospho-D-glycerate (R01518, EC 5.4.2.11). Catalysed by 2,3-bisphosphoglycerate-dependent phosphoglycerate mutase: RM788_23135, RM788_36555; 2,3-bisphosphoglycerate-dependent phosphoglycerate mutase: RM788_00155, RM788_52650.
* Ammonia <=> Carbamoyl phosphate. ATP + Ammonia + HCO3- <=> ADP + Carbamoyl phosphate + H2O (R00150, EC 2.7.2.2). Catalysed by carbamate kinase: RM788_03895, RM788_42620.
* Ammonia <=> L-Glutamine. L-Glutamine + H2O <=> L-Glutamate + Ammonia (R00256, EC 3.5.1.2, 6.3.5.5). Catalysed by carbamoyl-phosphate synthase large subunit: carB; carbamoyl-phosphate synthase small subunit: carA; phosphoribosylformylglycinamidine synthase subunit PurQ / glutaminase: purQ (RM788_23890).
* 1-epi-Valienol 1-phosphate <=> NDP-1-epi-valienol. 1-epi-Valienol 1-phosphate + Nucleoside triphosphate <=> NDP-1-epi-valienol + Diphosphate (R11237, EC 2.7.7.91). Catalysed by valienol-1-phosphate guanylyltransferase: RM788_17730.
* NDP-1-epi-valienol <=> Salbostatin 6'-phosphate. NDP-1-epi-valienol + 2-Amino-1,5-anhydro-2-deoxyglucitol <=> Salbostatin 6'-phosphate + NDP (R11250, EC 2.5.1.135). Catalysed by validamine 7-phosphate valienyltransferase: RM788_17705.
* Acarbose <=> Acarbose 7IV-phosphate. ATP + Acarbose <=> ADP + Acarbose 7IV-phosphate (R11184, EC 2.7.1.187). Catalysed by acarbose 7IV-phosphotransferase: RM788_07370.
* L-Proline <=> (S)-1-Pyrroline-5-carboxylate. L-Proline + NAD+ <=> (S)-1-Pyrroline-5-carboxylate + NADH + H+ (R01248, EC 1.5.1.2). Catalysed by pyrroline-5-carboxylate reductase: proC (RM788_23085).
* L-Proline <=> (S)-1-Pyrroline-5-carboxylate. L-Proline + NADP+ <=> (S)-1-Pyrroline-5-carboxylate + NADPH + H+ (R01251, EC 1.5.1.2). Catalysed by pyrroline-5-carboxylate reductase: proC.
* L-Proline <=> (S)-1-Pyrroline-5-carboxylate. L-Proline + Quinone <=> (S)-1-Pyrroline-5-carboxylate + Hydroquinone (R01253, EC 1.5.5.2). Catalysed by proline dehydrogenase: RM788_23095, RM788_32170.
* ATP + Glycerol <=> ADP + sn-Glycerol 3-phosphate (R00847, EC 2.7.1.30). Catalysed by glycerol kinase: glpK (RM788_21035).
* Links sn-Glycerol 3-phosphate and Glycerol. sn-Glycerol 3-phosphate + H2O <=> Glycerol + Orthophosphate (R00841, EC 3.1.3.21). Catalysed by glycerol-1-phosphatase: RM788_14295.
* Links D-Glyceraldehyde and D-Glycerate. D-Glyceraldehyde + NAD+ + H2O <=> D-Glycerate + NADH + H+ (R01752, EC 1.2.1.3). Catalysed by aldehyde dehydrogenase (NAD+): RM788_21165.
* CDP-diacylglycerol <=> Phosphatidylserine. CDP-diacylglycerol + L-Serine <=> CMP + Phosphatidylserine (R01800, EC 2.7.8.8). Catalysed by CDP-diacylglycerol---serine O-phosphatidyltransferase: pssA (RM788_27550).
* Phosphatidylserine <=> Phosphatidylethanolamine. Phosphatidylserine <=> Phosphatidylethanolamine + CO2 (R02055, EC 4.1.1.65). Catalysed by phosphatidylserine decarboxylase: RM788_27555.

Name of this pathway: Biosynthesis of secondary metabolites - Umezawaea sp. Da 62-37
KEGG pathway ume01110
